761_or_mb1_mdr_rdr_dp_mb2_lib_bz_fix (JorgeAEP/JorgeEspejel_MasterThesis): Amino Acid Metabolism
Organism: an organism or community that the file does not name
16 reactions and 4 genes.
The model file names no subsystems; reactions are grouped by the subsystem or pathway that their identifiers have in BiGG, VMH, KEGG or MetaCyc, so a group may be only a fragment of its pathway.

- Gly asn L + H2O <-> L-Asparagine + Glycine in the cytosol. Aminopeptidase, encoded by CMKDEE_00352.
- Gly asp L + H2O <-> L-Aspartate + Glycine in the cytosol. Aminopeptidase, encoded by CMKDEE_00352.
- Ala L asp L + H2O <-> L-Alanine + L-Aspartate in the cytosol. Aminopeptidase, encoded by CMKDEE_00352.
- H+ + H2O + Met L ala L C8H16N2O3S <-> L-Alanine + L-Methionine in the cytosol. Aminopeptidase, encoded by CMKDEE_00352.
- Ala L glu L + H2O <-> L-Alanine + L-Glutamate in the cytosol. Aminopeptidase, encoded by CMKDEE_00352.
- Gly glu L + H2O <-> L-Glutamate + Glycine in the cytosol. Aminopeptidase, encoded by CMKDEE_00352.
- N2-Acetyl-L-ornithine + L-Glutamate <-> N-Acetyl-L-glutamate + Ornithine in the cytosol. Ornithine transacetylase (EC 2.3.1.35), encoded by CMKDEE_03621.
- Ornithine -> Ammonium + L-Proline in the cytosol. Ornithine cyclodeaminase, encoded by CMKDEE_03686.
- H2O + Gly pro L C7H12N2O3 -> Glycine + H+ + L-Proline in the cytosol. Aminopeptidase, encoded by CMKDEE_00352.
- H2O + Proline-histidine-glutamine tripeptide -> L-Glutamate + L-Histidine + L-Proline in the cytosol. Aminopeptidase, encoded by CMKDEE_00352.
- H2O + Serine-glutamine-glycine tripeptide -> L-Glutamate + Glycine + L-Serine in the cytosol. Aminopeptidase, encoded by CMKDEE_00352.
- H2O + Adenosine 3',5'-bisphosphate -> AMP + Phosphate in the cytosol. 3',5'-bisphosphate nucleotidase, no gene assigned.
- S-Adenosyl-L-homocysteine + H+ + 5 Methyltetrahydropteroyltri L glutamate C25H36N8O12 <-> S-Adenosyl-L-methionine + Tetrahydropteroyltri L glutamate C24H34N8O12 in the cytosol. 5-methyltetrahydropteroyltriglutamate methyltransferase, no gene assigned.
- H2O + L-Threonine O-3-phosphate <-> Phosphate + L-Threonine in the cytosol. Phospho-threonine phosphatase, no gene assigned.
- L-Glutamate 5-semialdehyde + H2O + NAD+ -> L-Glutamate + 2 H+ + NADH in the cytosol. PUTA3 (EC 1.2.1.88, 1.5.1.12), encoded by CMKDEE_04398.
- ATP + Shikimate -> ADP + Shikimate 5-phosphate + H+ in the cytosol. Shikimate kinase, no gene assigned.

Genes: CMKDEE_00352, CMKDEE_03686, CMKDEE_03621, CMKDEE_04398